v4.1.2 (Halion1/dFBA-Y.lipo): Reactions with no subsystem (part 5 of 5)
Organism: Yarrowia lipolytica
692 reactions and 183 genes.

549. stearoyl-CoA transport, cytoplasm-ER membrane
   stearoyl-CoA [cytoplasm] <-> stearoyl-CoA [endoplasmic reticulum membrane]
   Note: Modeling reaction required for intercellular transport, gene unknown

550. oleoyl-CoA transport, cytoplasm-ER membrane
   oleoyl-CoA [cytoplasm] <-> oleoyl-CoA [endoplasmic reticulum membrane]
   Note: Modeling reaction required for intercellular transport, gene unknown

551. H+ transport, cytoplasm-ER membrane
   H+ [cytoplasm] <-> H+ [endoplasmic reticulum membrane]
   Note: Modeling reaction required for intercellular transport, gene unknown

552. H2O transport, cytoplasm-ER membrane
   H2O [cytoplasm] <-> H2O [endoplasmic reticulum membrane]
   Note: Modeling reaction required for intercellular transport, gene unknown

553. CO2 transport, cytoplasm-ER membrane
   carbon dioxide [cytoplasm] <-> carbon dioxide [endoplasmic reticulum membrane]
   Note: Modeling reaction required for intercellular transport, gene unknown

554. coenzyme A transport, cytoplasm-ER membrane
   coenzyme A [cytoplasm] <-> coenzyme A [endoplasmic reticulum membrane]
   Note: Modeling reaction required for intercellular transport, gene unknown

555. NADPH transport, cytoplasm-ER membrane
   NADPH [cytoplasm] <-> NADPH [endoplasmic reticulum membrane]
   Note: Modeling reaction required for intercellular transport, gene unknown

556. O2 transport, cytoplasm-ER membrane
   oxygen [cytoplasm] <-> oxygen [endoplasmic reticulum membrane]
   Note: Modeling reaction required for intercellular transport, gene unknown

557. NADH transport, cytoplasm-ER membrane
   NADH [cytoplasm] <-> NADH [endoplasmic reticulum membrane]
   Note: Modeling reaction required for intercellular transport, gene unknown

558. NAD transport, cytoplasm-ER membrane
   NAD [cytoplasm] <-> NAD [endoplasmic reticulum membrane]
   Note: Modeling reaction required for intercellular transport, gene unknown

559. glycerol 3-phosphate transport, cytoplasm-ER membrane
   glycerol 3-phosphate [cytoplasm] <-> glycerol 3-phosphate [endoplasmic reticulum membrane]
   Note: Modeling reaction required for intercellular transport, gene unknown

560. diphosphate transport, cytoplasm-ER membrane
   diphosphate [cytoplasm] <-> diphosphate [endoplasmic reticulum membrane]
   Note: Modeling reaction required for intercellular transport, gene unknown

561. phosphate transport, cytoplasm-ER membrane
   phosphate [cytoplasm] <-> phosphate [endoplasmic reticulum membrane]
   Note: Modeling reaction required for intercellular transport, gene unknown

562. CTP transport, cytoplasm-ER membrane
   CTP [cytoplasm] <-> CTP [endoplasmic reticulum membrane]
   Note: Modeling reaction required for intercellular transport, gene unknown

563. CMP transport, cytoplasm-ER membrane
   CMP [cytoplasm] <-> CMP [endoplasmic reticulum membrane]
   Note: Modeling reaction required for intercellular transport, gene unknown

564. CDP-ethanolamine transport, cytoplasm-ER membrane
   CDP-ethanolamine [cytoplasm] <-> CDP-ethanolamine [endoplasmic reticulum membrane]
   Note: Modeling reaction required for intercellular transport, gene unknown

565. CDP-choline transport, cytoplasm-ER membrane
   CDP-choline [cytoplasm] <-> CDP-choline [endoplasmic reticulum membrane]
   Note: Modeling reaction required for intercellular transport, gene unknown

566. ATP transport, cytoplasm-ER membrane
   ATP [cytoplasm] <-> ATP [endoplasmic reticulum membrane]
   Note: Modeling reaction required for intercellular transport, gene unknown

567. AMP transport, cytoplasm-ER membrane
   AMP [cytoplasm] <-> AMP [endoplasmic reticulum membrane]
   Note: Modeling reaction required for intercellular transport, gene unknown

568. lauroyl-CoA transport, cytoplasm-lipid particle
   lauroyl-CoA [cytoplasm] <-> lauroyl-CoA [lipid particle]
   Note: Modeling reaction required for intercellular transport, gene unknown

569. myristoyl-CoA transport, cytoplasm-lipid particle
   myristoyl-CoA [cytoplasm] <-> myristoyl-CoA [lipid particle]
   Note: Modeling reaction required for intercellular transport, gene unknown

570. palmitoyl-CoA transport, cytoplasm-lipid particle
   palmitoyl-CoA [cytoplasm] <-> palmitoyl-CoA [lipid particle]
   Note: Modeling reaction required for intercellular transport, gene unknown

571. palmitoleoyl-CoA transport, cytoplasm-lipid particle
   palmitoleoyl-CoA [cytoplasm] <-> palmitoleoyl-CoA [lipid particle]
   Note: Modeling reaction required for intercellular transport, gene unknown

572. stearoyl-CoA transport, cytoplasm-lipid particle
   stearoyl-CoA [cytoplasm] <-> stearoyl-CoA [lipid particle]
   Note: Modeling reaction required for intercellular transport, gene unknown

573. oleoyl-CoA transport, cytoplasm-lipid particle
   oleoyl-CoA [cytoplasm] <-> oleoyl-CoA [lipid particle]
   Note: Modeling reaction required for intercellular transport, gene unknown

574. glycerol 3-phosphate transport, cytoplasm-lipid particle
   glycerol 3-phosphate [cytoplasm] <-> glycerol 3-phosphate [lipid particle]
   Note: Modeling reaction required for intercellular transport, gene unknown

575. NADPH transport, cytoplasm-lipid particle
   NADPH [cytoplasm] <-> NADPH [lipid particle]
   Note: Modeling reaction required for intercellular transport, gene unknown

576. ATP transport, cytoplasm-lipid particle
   ATP [cytoplasm] <-> ATP [lipid particle]
   Note: Modeling reaction required for intercellular transport, gene unknown

577. AMP transport, cytoplasm-lipid particle
   AMP [cytoplasm] <-> AMP [lipid particle]
   Note: Modeling reaction required for intercellular transport, gene unknown

578. diphosphate transport, cytoplasm-lipid particle
   diphosphate [cytoplasm] <-> diphosphate [lipid particle]
   Note: Modeling reaction required for intercellular transport, gene unknown

579. H2O transport, cytoplasm-lipid particle
   H2O [cytoplasm] <-> H2O [lipid particle]
   Note: Modeling reaction required for intercellular transport, gene unknown

580. glycerol transport, lipid particle-cytoplasm
   glycerol [lipid particle] <-> glycerol [cytoplasm]
   Note: Modeling reaction required for intercellular transport, gene unknown

581. glycerol transport via channel
   glycerol [cytoplasm] -> glycerol [extracellular]
   Genes: YALI0E05665g or YALI0F00462g
   Note: Reaction included due to orthology with S. cerevisiae gene, added by getModelFromHomology

582. glycerol transport
   glycerol [extracellular] + H+ [extracellular] -> glycerol [cytoplasm] + H+ [cytoplasm]
   Genes: YALI0E30283g
   Evidence: PMID 15703210, 21623372
   Note: Reaction included due to orthology and bidirectional BLAST with S. cerevisiae gene, added by getModelFromHomology

583. glycerol transport, mm - cy
   glycerol [mitochondrial membrane] <-> glycerol [cytoplasm]
   Note: Added via addRxnsGenesMets()

584. ATP transport, cytoplasm-cell envelope
   ATP [cytoplasm] <-> ATP [cell envelope]
   Note: Modeling reaction required for intercellular transport, gene unknown

585. ADP transport, cytoplasm-cell envelope
   ADP [cytoplasm] <-> ADP [cell envelope]
   Note: Modeling reaction required for intercellular transport, gene unknown

586. H+ transport, cytoplasm-cell envelope
   H+ [cytoplasm] <-> H+ [cell envelope]
   Note: Modeling reaction required for intercellular transport, gene unknown

587. H2O transport, cytoplasm-cell envelope
   H2O [cytoplasm] <-> H2O [cell envelope]
   Note: Modeling reaction required for intercellular transport, gene unknown

588. phosphate transport, cytoplasm-cell envelope
   phosphate [cytoplasm] <-> phosphate [cell envelope]
   Note: Modeling reaction required for intercellular transport, gene unknown

589. icosanoyl-CoA transport, cell envelope-cytoplasm
   icosanoyl-CoA [cell envelope] <-> icosanoyl-CoA [cytoplasm]
   Note: Modeling reaction required for intercellular transport, gene unknown

590. icosanoyl-CoA transport, cytoplasm-ER membrane
   icosanoyl-CoA [cytoplasm] <-> icosanoyl-CoA [endoplasmic reticulum membrane]
   Note: Modeling reaction required for intercellular transport, gene unknown

591. tetracosanoyl-CoA transport, cell envelope-cytoplasm
   tetracosanoyl-CoA [cell envelope] <-> tetracosanoyl-CoA [cytoplasm]
   Note: Modeling reaction required for intercellular transport, gene unknown

592. tetracosanoyl-CoA transport
   tetracosanoyl-CoA [cytoplasm] <-> tetracosanoyl-CoA [endoplasmic reticulum]
   Note: Modeling reaction required for intercellular transport, gene unknown

593. tetracosanoyl-CoA transport, cytoplasm-ER membrane
   tetracosanoyl-CoA [cytoplasm] <-> tetracosanoyl-CoA [endoplasmic reticulum membrane]
   Note: Modeling reaction required for intercellular transport, gene unknown

594. fatty-acid--CoA ligase (lignoceric acid), ER membrane
   coenzyme A + ATP + lignoceric acid <-> tetracosanoyl-CoA + AMP + diphosphate  (endoplasmic reticulum membrane)
   Genes: YALI0E16016g
   Evidence: PMID 22345606
   Note: Reaction included due to orthology and bidirectional BLAST with S. cerevisiae gene, added by getModelFromHomology

595. tetracosanoyl-CoA transport, lipid particle-cytoplasm
   tetracosanoyl-CoA [lipid particle] <-> tetracosanoyl-CoA [cytoplasm]
   Note: Modeling reaction required for intercellular transport, gene unknown

596. hexacosanoyl-CoA transport, cell envelope-cytoplasm
   hexacosanoyl-CoA [cell envelope] <-> hexacosanoyl-CoA [cytoplasm]
   Note: Modeling reaction required for intercellular transport, gene unknown

597. hexacosanoyl-CoA transport
   hexacosanoyl-CoA [cytoplasm] <-> hexacosanoyl-CoA [endoplasmic reticulum]
   Note: Modeling reaction required for intercellular transport, gene unknown

598. hexacosanoyl-CoA transport, cytoplasm-ER membrane
   hexacosanoyl-CoA [cytoplasm] <-> hexacosanoyl-CoA [endoplasmic reticulum membrane]
   Note: Modeling reaction required for intercellular transport, gene unknown

599. fatty-acid--CoA ligase (cerotic acid), ER membrane
   coenzyme A + ATP + cerotic acid <-> hexacosanoyl-CoA + AMP + diphosphate  (endoplasmic reticulum membrane)
   Genes: YALI0E16016g
   Evidence: PMID 22345606
   Note: Reaction included due to orthology and bidirectional BLAST with S. cerevisiae gene, added by getModelFromHomology

600. hexacosanoyl-CoA transport, lipid particle-cytoplasm
   hexacosanoyl-CoA [lipid particle] <-> hexacosanoyl-CoA [cytoplasm]
   Note: Modeling reaction required for intercellular transport, gene unknown

601. H2O transport, cytoplasm-vacuolar membrane
   H2O [cytoplasm] <-> H2O [vacuolar membrane]
   Note: Modeling reaction required for intercellular transport, gene unknown

602. phosphate transport, cytoplasm-vacuolar membrane
   phosphate [cytoplasm] <-> phosphate [vacuolar membrane]
   Note: Modeling reaction required for intercellular transport, gene unknown

603. H+ transport, cytoplasm-vacuolar membrane
   H+ [cytoplasm] <-> H+ [vacuolar membrane]
   Note: Modeling reaction required for intercellular transport, gene unknown

604. ATP transport, cytoplasm-vacuolar membrane
   ATP [cytoplasm] <-> ATP [vacuolar membrane]
   Note: Modeling reaction required for intercellular transport, gene unknown

605. ADP transport, cytoplasm-vacuolar membrane
   ADP [cytoplasm] <-> ADP [vacuolar membrane]
   Note: Modeling reaction required for intercellular transport, gene unknown

606. carbon dioxide transport, cytoplasm-vacuolar membrane
   carbon dioxide [cytoplasm] <-> carbon dioxide [vacuolar membrane]
   Note: Modeling reaction required for intercellular transport, gene unknown

607. H2O transport, cytoplasm-Golgi membrane
   H2O [cytoplasm] <-> H2O [Golgi membrane]
   Note: Modeling reaction required for intercellular transport, gene unknown

608. phosphate transport, cytoplasm-Golgi membrane
   phosphate [cytoplasm] <-> phosphate [Golgi membrane]
   Note: Modeling reaction required for intercellular transport, gene unknown

609. H+ transport, cytoplasm-Golgi membrane
   H+ [cytoplasm] <-> H+ [Golgi membrane]
   Note: Modeling reaction required for intercellular transport, gene unknown

610. carbon dioxide transport, cytoplasm-Golgi membrane
   carbon dioxide [cytoplasm] <-> carbon dioxide [Golgi membrane]
   Note: Modeling reaction required for intercellular transport, gene unknown

611. ATP transport, cytoplasm-Golgi membrane
   ATP [cytoplasm] <-> ATP [Golgi membrane]
   Note: Modeling reaction required for intercellular transport, gene unknown

612. ADP transport, cytoplasm-Golgi membrane
   ADP [cytoplasm] <-> ADP [Golgi membrane]
   Note: Modeling reaction required for intercellular transport, gene unknown

613. H2O transport, cytoplasm-mitochondrial membrane
   H2O [cytoplasm] <-> H2O [mitochondrial membrane]
   Note: Modeling reaction required for intercellular transport, gene unknown

614. carbon dioxide transport, cytoplasm-mitochondrial membrane
   carbon dioxide [cytoplasm] <-> carbon dioxide [mitochondrial membrane]
   Note: Modeling reaction required for intercellular transport, gene unknown

615. palmitoleoyl-CoA transport, cytoplasm-mitochondrial membrane
   palmitoleoyl-CoA [cytoplasm] <-> palmitoleoyl-CoA [mitochondrial membrane]
   Note: Modeling reaction required for intercellular transport, gene unknown

616. oleoyl-CoA transport, cytoplasm-mitochondrial membrane
   oleoyl-CoA [cytoplasm] <-> oleoyl-CoA [mitochondrial membrane]
   Note: Modeling reaction required for intercellular transport, gene unknown

617. coenzyme A transport, mitochondrial membrane-cytoplasm
   coenzyme A [mitochondrial membrane] <-> coenzyme A [cytoplasm]
   Note: Modeling reaction required for intercellular transport, gene unknown

618. ergosteryl palmitoleate transport, ER membrane-lipid particle
   ergosteryl palmitoleate [endoplasmic reticulum membrane] <-> ergosteryl palmitoleate [lipid particle]
   Note: Modeling reaction required for intercellular transport, gene unknown

619. ergosteryl oleate transport, ER membrane-lipid particle
   ergosteryl oleate [endoplasmic reticulum membrane] <-> ergosteryl oleate [lipid particle]
   Note: Modeling reaction required for intercellular transport, gene unknown

620. episteryl palmitoleate transport, ER membrane-lipid particle
   episteryl palmitoleate [endoplasmic reticulum membrane] <-> episteryl palmitoleate [lipid particle]
   Note: Modeling reaction required for intercellular transport, gene unknown

621. episteryl ester hydrolase (16:1), lipid particle, EC 3.1.1.13
   H2O + episteryl palmitoleate -> H+ + palmitoleate + episterol  (lipid particle)
   Genes: YALI0E00528g or YALI0E32035g
   Evidence: PMID 16835446
   Note: Reaction included due to orthology and bidirectional BLAST with S. cerevisiae gene, added by getModelFromHomology

622. episteryl oleate transport, ER membrane-lipid particle
   episteryl oleate [endoplasmic reticulum membrane] <-> episteryl oleate [lipid particle]
   Note: Modeling reaction required for intercellular transport, gene unknown

623. episteryl ester hydrolase (18:1), lipid particle, EC 3.1.1.13
   H2O + episteryl oleate -> H+ + oleate + episterol  (lipid particle)
   Genes: YALI0E00528g or YALI0E32035g
   Evidence: PMID 16835446
   Note: Reaction included due to orthology and bidirectional BLAST with S. cerevisiae gene, added by getModelFromHomology

624. fecosteryl palmitoleate transport, ER membrane-lipid particle
   fecosteryl palmitoleate [endoplasmic reticulum membrane] <-> fecosteryl palmitoleate [lipid particle]
   Note: Modeling reaction required for intercellular transport, gene unknown

625. fecosteryl ester hydrolase (16:1), lipid particle, EC 3.1.1.13
   H2O + fecosteryl palmitoleate -> fecosterol + H+ + palmitoleate  (lipid particle)
   Genes: YALI0E00528g or YALI0E32035g
   Evidence: PMID 16835446
   Note: Reaction included due to orthology and bidirectional BLAST with S. cerevisiae gene, added by getModelFromHomology

626. fecosteryl oleate transport, ER membrane-lipid particle
   fecosteryl oleate [endoplasmic reticulum membrane] <-> fecosteryl oleate [lipid particle]
   Note: Modeling reaction required for intercellular transport, gene unknown

627. fecosteryl ester hydrolase (18:1), lipid particle, EC 3.1.1.13
   H2O + fecosteryl oleate -> fecosterol + H+ + oleate  (lipid particle)
   Genes: YALI0E00528g or YALI0E32035g
   Evidence: PMID 16835446
   Note: Reaction included due to orthology and bidirectional BLAST with S. cerevisiae gene, added by getModelFromHomology

628. lanosteryl palmitoleate transport, ER membrane-lipid particle
   lanosteryl palmitoleate [endoplasmic reticulum membrane] <-> lanosteryl palmitoleate [lipid particle]
   Note: Modeling reaction required for intercellular transport, gene unknown

629. lanosteryl ester hydrolase (16:1), lipid particle, EC 3.1.1.13
   H2O + lanosteryl palmitoleate -> H+ + palmitoleate + lanosterol  (lipid particle)
   Genes: YALI0E00528g or YALI0E32035g
   Evidence: PMID 16835446
   Note: Reaction included due to orthology and bidirectional BLAST with S. cerevisiae gene, added by getModelFromHomology

630. lanosteryl oleate transport, ER membrane-lipid particle
   lanosteryl oleate [endoplasmic reticulum membrane] <-> lanosteryl oleate [lipid particle]
   Note: Modeling reaction required for intercellular transport, gene unknown

631. lanosteryl ester hydrolase (18:1), lipid particle, EC 3.1.1.13
   H2O + lanosteryl oleate -> H+ + oleate + lanosterol  (lipid particle)
   Genes: YALI0E00528g or YALI0E32035g
   Evidence: PMID 16835446
   Note: Reaction included due to orthology and bidirectional BLAST with S. cerevisiae gene, added by getModelFromHomology

632. zymosteryl palmitoleate transport, ER membrane-lipid particle
   zymosteryl palmitoleate [endoplasmic reticulum membrane] <-> zymosteryl palmitoleate [lipid particle]
   Note: Modeling reaction required for intercellular transport, gene unknown

633. zymosteryl ester hydrolase (16:1), lipid particle, EC 3.1.1.13
   H2O + zymosteryl palmitoleate -> H+ + zymosterol + palmitoleate  (lipid particle)
   Genes: YALI0E00528g or YALI0E32035g
   Evidence: PMID 16835446
   Note: Reaction included due to orthology and bidirectional BLAST with S. cerevisiae gene, added by getModelFromHomology

634. zymosterol transport, ER membrane-lipid particle
   zymosterol [endoplasmic reticulum membrane] <-> zymosterol [lipid particle]
   Note: Modeling reaction required for intercellular transport, gene unknown

635. zymosteryl oleate transport, ER membrane-lipid particle
   zymosteryl oleate [endoplasmic reticulum membrane] <-> zymosteryl oleate [lipid particle]
   Note: Modeling reaction required for intercellular transport, gene unknown

636. zymosteryl ester hydrolase (18:1), lipid particle, EC 3.1.1.13
   H2O + zymosteryl oleate -> H+ + zymosterol + oleate  (lipid particle)
   Genes: YALI0E00528g or YALI0E32035g
   Evidence: PMID 16835446
   Note: Reaction included due to orthology and bidirectional BLAST with S. cerevisiae gene, added by getModelFromHomology

637. lignoceric acid transport, cell envelope-ER membrane
   lignoceric acid [cell envelope] <-> lignoceric acid [endoplasmic reticulum membrane]
   Note: Modeling reaction required for intercellular transport, gene unknown

638. lignoceric acid transport, ER membrane-lipid particle
   lignoceric acid [endoplasmic reticulum membrane] <-> lignoceric acid [lipid particle]
   Note: Modeling reaction required for intercellular transport, gene unknown

639. fatty-acid--CoA ligase (lignoceric acid), lipid particle
   coenzyme A + ATP + lignoceric acid <-> diphosphate + AMP + tetracosanoyl-CoA  (lipid particle)
   Genes: YALI0E16016g
   Evidence: PMID 22345606
   Note: Reaction included due to orthology and bidirectional BLAST with S. cerevisiae gene, added by getModelFromHomology

640. lignoceric acid transport, ER membrane-ER
   lignoceric acid [endoplasmic reticulum membrane] <-> lignoceric acid [endoplasmic reticulum]
   Note: Modeling reaction required for intercellular transport, gene unknown

641. cerotic acid transport, cell envelope-ER membrane
   cerotic acid [cell envelope] <-> cerotic acid [endoplasmic reticulum membrane]
   Note: Modeling reaction required for intercellular transport, gene unknown

642. cerotic acid transport, ER membrane-lipid particle
   cerotic acid [endoplasmic reticulum membrane] <-> cerotic acid [lipid particle]
   Note: Modeling reaction required for intercellular transport, gene unknown

643. fatty-acid--CoA ligase (cerotic acid), lipid particle
   coenzyme A + ATP + cerotic acid <-> diphosphate + AMP + hexacosanoyl-CoA  (lipid particle)
   Genes: YALI0E16016g
   Evidence: PMID 22345606
   Note: Reaction included due to orthology and bidirectional BLAST with S. cerevisiae gene, added by getModelFromHomology

644. cerotic acid transport, ER membrane-ER
   cerotic acid [endoplasmic reticulum membrane] <-> cerotic acid [endoplasmic reticulum]
   Note: Modeling reaction required for intercellular transport, gene unknown

645. zymosteryl palmitoleate transport, ER membrane-cell envelope
   zymosteryl palmitoleate [endoplasmic reticulum membrane] <-> zymosteryl palmitoleate [cell envelope]
   Note: Modeling reaction required for intercellular transport, gene unknown

646. zymosteryl ester hydrolase (16:1), cell envelope, EC 3.1.1.13
   H2O + zymosteryl palmitoleate -> H+ + zymosterol + palmitoleate  (cell envelope)
   Genes: YALI0E00528g or YALI0E32035g
   Evidence: PMID 15632184
   Note: Reaction included due to orthology and bidirectional BLAST with S. cerevisiae gene, added by getModelFromHomology

647. zymosterol transport
   zymosterol [cell envelope] <-> zymosterol [cytoplasm]
   Note: Modeling reaction required for intercellular transport, gene unknown

648. zymosterol transport, cytoplasm-ER membrane
   zymosterol [cytoplasm] <-> zymosterol [endoplasmic reticulum membrane]
   Note: Modeling reaction required for intercellular transport, gene unknown

649. zymosteryl oleate transport, ER membrane-cell envelope
   zymosteryl oleate [endoplasmic reticulum membrane] <-> zymosteryl oleate [cell envelope]
   Note: Modeling reaction required for intercellular transport, gene unknown

650. zymosteryl ester hydrolase (18:1), cell envelope, EC 3.1.1.13
   H2O + zymosteryl oleate -> H+ + zymosterol + oleate  (cell envelope)
   Genes: YALI0E00528g or YALI0E32035g
   Evidence: PMID 15632184
   Note: Reaction included due to orthology and bidirectional BLAST with S. cerevisiae gene, added by getModelFromHomology

651. phosphate transport, ER-ER membrane
   phosphate [endoplasmic reticulum] -> phosphate [endoplasmic reticulum membrane]
   Note: Modeling reaction required for intercellular transport, gene unknown

652. H+ transport, mitochondrion-mitochondrial membrane
   H+ [mitochondrion] <-> H+ [mitochondrial membrane]
   Note: Modeling reaction required for intercellular transport, gene unknown

653. CMP transport, mitochondrion-mitochondrial membrane
   CMP [mitochondrion] <-> CMP [mitochondrial membrane]
   Note: Modeling reaction required for intercellular transport, gene unknown

654. phosphate transport, mitochondrion-mitochondrial membrane
   phosphate [mitochondrion] <-> phosphate [mitochondrial membrane]
   Note: Modeling reaction required for intercellular transport, gene unknown

655. diphosphate transport, mitochondrion-mitochondrial membrane
   diphosphate [mitochondrion] <-> diphosphate [mitochondrial membrane]
   Note: Modeling reaction required for intercellular transport, gene unknown

656. phosphatidyl-L-serine transport, ER membrane-cytoplasm
   phosphatidyl-L-serine [endoplasmic reticulum membrane] <-> phosphatidyl-L-serine [cytoplasm]
   Note: Modeling reaction required for intercellular transport, gene unknown

657. phosphatidylcholine transport, ER membrane-cytoplasm
   phosphatidylcholine [endoplasmic reticulum membrane] <-> phosphatidylcholine [cytoplasm]
   Note: Modeling reaction required for intercellular transport, gene unknown

658. phosphatidylethanolamine transport, ER membrane-cytoplasm
   phosphatidylethanolamine [endoplasmic reticulum membrane] <-> phosphatidylethanolamine [cytoplasm]
   Note: Modeling reaction required for intercellular transport, gene unknown

659. triglyceride transport, ER membrane-cytoplasm
   triglyceride [endoplasmic reticulum membrane] <-> triglyceride [cytoplasm]
   Note: Modeling reaction required for intercellular transport, gene unknown

660. lysoPI acyltransferase, ER membrane, EC 2.3.-.-
   acyl-CoA + sn-2-acyl-1-lysophosphatidylinositol <-> coenzyme A + 1-phosphatidyl-1D-myo-inositol  (endoplasmic reticulum membrane)
   Genes: YALI0F02937g
   Evidence: PMID 22345606
   Note: Reaction included due to bidirectional BLAST with S. cerevisiae gene, collapsed lipid metabolism

661. lysoPC acyltransferase, mitochondrial membrane
   1-acylglycerophosphocholine + acyl-CoA -> coenzyme A + phosphatidylcholine  (mitochondrial membrane)
   Note: Collapsed lipid metabolism

662. PI 3,5-P2 phosphatase, EC 3.1.3.-
   H2O + 1-phosphatidyl-1D-myo-inositol 3,5-bisphosphate -> phosphate + 1-phosphatidyl-1D-myo-inositol 3-phosphate  (vacuolar membrane)
   Genes: YALI0E33099g and YALI0B22682g
   Evidence: PMID 22345606
   Note: Reaction included due to bidirectional BLAST with S. cerevisiae gene, collapsed lipid metabolism

663. lysoPA phosphatase, cytoplasm
   H2O + 1-acyl-sn-glycerol 3-phosphate -> phosphate + 1-monoglyceride  (cytoplasm)
   Genes: YALI0F26785g
   Evidence: PMID 22345606
   Note: Reaction included due to bidirectional BLAST with S. cerevisiae gene, collapsed lipid metabolism

664. lysoPA phosphatase, Golgi membrane, EC 3.1.3.-, 3.1.3.4
   H2O + 1-acyl-sn-glycerol 3-phosphate -> phosphate + 1-monoglyceride  (Golgi membrane)
   Genes: YALI0B14531g
   Evidence: PMID 22345606
   Note: Reaction included due to bidirectional BLAST with S. cerevisiae gene, collapsed lipid metabolism

665. PA kinase, vacuolar membrane
   ATP + phosphatidate <-> ADP + 1,2-diacylglycerol 3-diphosphate  (vacuolar membrane)
   Note: Collapsed lipid metabolism

666. fatty-acid--CoA ligase (octadecadienoate), ER membrane
   coenzyme A + ATP + linoleate <-> AMP + diphosphate + linoleoyl-CoA  (endoplasmic reticulum membrane)
   Genes: YALI0D17864g
   Note: Manual curation from iYali4

667. fatty-acid--CoA ligase (octadecadienoate), lipid particle
   coenzyme A + ATP + linoleate <-> diphosphate + AMP + linoleoyl-CoA  (lipid particle)
   Genes: YALI0D17864g
   Note: Manual curation from iYali4

668. fatty-acid--CoA ligase (octadecadienoate), peroxisome, EC 6.2.1.3
   ATP + coenzyme A + linoleate <-> AMP + diphosphate + linoleoyl-CoA  (peroxisome)
   Genes: YALI0E16016g
   Note: Manual curation from iYali4

669. Acyl-CoA pool
   0.199 linoleoyl-CoA + 0.003 lauroyl-CoA + 0.002 myristoyl-CoA + 0.19 palmitoyl-CoA + 0.042 stearoyl-CoA + 0.515 oleoyl-CoA <-> 0.951 acyl-coa  (peroxisome)

670. Propionate Extracellular Transporter
   Propionate [extracellular] -> Propionate [cytoplasm]
   Genes: MFS1

671. Propionate CoA-transferase
   Propionate <-> Propionyl-CoA  (cytoplasm)

672. Propionyl-CoA transporter [c] - [m]
   Propionyl-CoA [cytoplasm] <-> Propionyl-CoA [mitochondrion]

673. Propionyl-CoA carboxylase
   Propionyl-CoA + ATP <-> (S)-Methylmalonyl-CoA + ADP  (mitochondrion)

674. Methylmalonyl-CoA epimerase
   (S)-Methylmalonyl-CoA <-> (R)-Methylmalonyl-CoA  (mitochondrion)

675. (R)-Methylmalonyl-CoA CoA-carbonylmutase
   (R)-Methylmalonyl-CoA <-> succinyl-CoA  (mitochondrion)

676. Methyl Malonyl pool
   malonyl-CoA + (S)-Methylmalonyl-CoA + (R)-Methylmalonyl-CoA <-> methyl-malonyl  (mitochondrion)

677. propanoyl-CoA: electron-transfer flavoprotein 2,3-oxidoreductase
   Propionyl-CoA + oxygen <-> Propenoyl-CoA + hydrogen peroxide  (cytoplasm)
   Genes: P06149.3

678. 3-hydroxypropionyl-CoA hydrolyase
   Propenoyl-CoA <-> 3-hydroxypropionyl-CoA + H2O  (cytoplasm)

679. 3-hydroxypropionate:CoA ligase (AMP-forming)
   3-hydroxypropionyl-CoA + diphosphate + AMP <-> 3-Hydroxypropanoate + coenzyme A + ATP  (cytoplasm)

680. 3-hydroxypropanoate:NAD+ oxidoreductase
   3-Hydroxypropanoate + NAD <-> 3-oxopropanoate + NADH + H+  (cytoplasm)

681. 3-Oxopropanoate:NAD+ oxidoreductase (decarboxylating, CoA-acetylating)
   3-oxopropanoate + NAD + coenzyme A <-> NADH + H+ + acetyl-CoA + carbon dioxide  (cytoplasm)

682. acetyl-CoA transport
   acetyl-CoA [cytoplasm] <-> acetyl-CoA [nucleus]
   Note: Modeling reaction required for intercellular transport, gene unknown

683. fatty-acyl-CoA synthase (n-C17:0CoA)
   acetyl-CoA + 24 H+ + 8 Propionyl-CoA + 16 NADPH -> Margaric-CoA + 8 carbon dioxide + 8 coenzyme A + 8 H2O + 16 NADP(+)  (cytoplasm)

684. NADP(+) transport, cytoplasm-ER membrane
   NADP(+) [cytoplasm] <-> NADP(+) [endoplasmic reticulum membrane]
   Note: Modeling reaction required for intercellular transport, gene unknown

685. NADP(+) transport, cytoplasm-lipid particle
   NADP(+) [cytoplasm] <-> NADP(+) [lipid particle]
   Note: Modeling reaction required for intercellular transport, gene unknown

686. fatty-acyl-CoA synthase (n-C15:0CoA)
   acetyl-CoA + 21 H+ + 7 Propionyl-CoA + 14 NADPH -> Pentadecylic-CoA + 7 carbon dioxide + 7 coenzyme A + 7 H2O + 14 NADP(+)  (cytoplasm)

687. Pentadecylic-CoA transport, cytoplasm-lipid particle
   Pentadecylic-CoA [cytoplasm] <-> Pentadecylic-CoA [lipid particle]

688. Pentadecylic-CoA transport, cytoplasm-lipid particle
   Pentadecylic-CoA + AMP + diphosphate <-> Pentadecylic acid + ATP + coenzyme A  (lipid particle)

689. Propionyl-CoA pool
   Propionyl-CoA + 2-isopropylmalate + 2-isopropylmaleic acid <-> propionyl-coa[C]  (cytoplasm)

690. Acyl-CoA pool
   0.199 linoleoyl-CoA + 0.003 lauroyl-CoA + 0.002 myristoyl-CoA + 0.19 palmitoyl-CoA + 0.042 stearoyl-CoA + 0.515 oleoyl-CoA <-> 0.951 acyl-coa[C]  (cytoplasm)

691. DGPP phosphatase, EC 3.1.3.-, 3.1.3.4
   H2O + 1,2-diacylglycerol 3-diphosphate -> H+ + phosphate + phosphatidate  (Golgi membrane)
   Genes: YALI0B14531g
   Evidence: PMID 22345606
   Note: Reaction included due to bidirectional BLAST with S. cerevisiae gene, collapsed lipid metabolism

692. PA kinase, Golgi membrane
   ATP + phosphatidate <-> ADP + 1,2-diacylglycerol 3-diphosphate  (Golgi membrane)
   Note: Collapsed lipid metabolism